Pseudomonas_aeruginosa_W70332_SEED_model (liaochen1988/Source_code_for_Pseudomonas_Metabolomics_Paper): Fructose and mannose metabolism
Organism: Pseudomonas aeruginosa
10 reactions and 14 genes.
The model file names no subsystems; reactions are grouped by the subsystem or pathway that their identifiers have in BiGG, VMH, KEGG or MetaCyc, so a group may be only a fragment of its pathway.

reaction | equation | compartment | EC | gene rule | PMID
ATP:D-fructose-1-phosphate 6-phosphotransferase | ATP + D-fructose-1-phosphate <=> ADP + H+ + D-fructose-1,6-bisphosphate | cytosol_0 | 2.7.1.56 | fig|287.6630.peg.1463 and unknown gene | -
ATP:6-deoxy-L-galactose 1-phosphotransferase | ATP + L-Fucose <=> ADP + H+ + L-Fucose 1-phosphate | cytosol_0 | 2.7.1.52 | fig|287.6630.peg.1463 | -
D-Fructose 1-phosphate D-glyceraldehyde-3-phosphate-lyase | D-fructose-1-phosphate <=> Glycerone-phosphate + D-Glyceraldehyde | cytosol_0 | 4.1.2.13 | fig|287.6630.peg.611 | -
L-Rhamnulose-1-phosphate lactaldehyde-lyase | L-Rhamnulose 1-phosphate <=> Glycerone-phosphate + L-Lactaldehyde | cytosol_0 | 4.1.2.19 | fig|287.6630.peg.1408 or fig|287.6630.peg.2659 | -
ATP:D-glyceraldehyde 3-phosphotransferase | ATP + D-Glyceraldehyde <=> ADP + H+ + Glyceraldehyde3-phosphate | cytosol_0 | 2.7.1.28 | fig|287.6630.peg.4485 | -
D-Mannitol:NAD+ 2-oxidoreductase | NAD + D-Mannitol <=> NADH + H+ + D-Fructose | cytosol_0 | 1.1.1.11, 1.1.1.124, 1.1.1.138 | fig|287.6630.peg.3012 | -
D-Mannose 6-phosphate 1,6-phosphomutase | D-mannose-6-phosphate <=> D-Mannose1-phosphate | cytosol_0 | 5.4.2.8 | fig|287.6630.peg.6085 or fig|287.6630.peg.2144 | -
GTP:alpha-D-mannose-1-phosphate guanylyltransferase | GTP + D-Mannose1-phosphate <=> PPi + GDP-mannose | cytosol_0 | 2.7.7.13 | (fig|287.6630.peg.3128 or fig|287.6630.peg.6220 or fig|287.6630.peg.1473) or (fig|287.6630.peg.3128 or fig|287.6630.peg.1473 or fig|287.6630.peg.6220) | -
GDP mannose 4 6 hydro lyase GDP 4 dehydro 6 deoxy D mannose forming | GDP-mannose => H2O + GDP-4-dehydro-D-rhamnose | cytosol_0 | 4.2.1.47 | fig|287.6630.peg.6221 or fig|287.6630.peg.6222 | -
GDP-D-mannose:NAD+ 6-oxidoreductase | H2O + 2 NAD + GDP-mannose <=> 2 NADH + 3 H+ + GDP-D-mannuronate | cytosol_0 | 1.1.1.132 | fig|287.6630.peg.1485 or fig|287.6630.peg.1485 | -